AGORA2 Finegoldia magna ACS 171 V Col3, a genome-scale metabolic model of Finegoldia magna ACS 171 V Col3: subsystems with one or two reactions

Tyrosine metabolism
1. 2-iminoacetate synthase
   S-Adenosyl-L-methionine + NADPH + L-tyrosine <=> 5-Deoxyadenosine + H+ + Iminoglycine + L-methionine + NADP+ + p-Cresol  (cytosol)
   Genes: 768713.4.911.peg
2. Tyrosine Transaminase, EC 2.6.1.1, 2.6.1.5, 2.6.1.57, 2.6.1.9
   2-Oxoglutarate + L-tyrosine <=> 3-(4-hydroxyphenyl)pyruvate + L-glutamate  (cytosol)
   Genes: 768713.4.1047_21.peg or 768713.4.1197_21.peg or 768713.4.533_21.peg

Tryptophan metabolism
1. Acetyl Coenzyme A C-Acetyltransferase, EC 2.3.1.9
   2 Acetyl-CoA <=> Acetoacetyl-CoA + CoA  (cytosol)

Biotin metabolism
1. biotin-carboxyl-carrier-protein:carbon-dioxide ligase (ADP-forming), EC 6.3.4.14
   Holocarboxylase (biotin covalent bound to Lys residue of apoC) + ATP + Bicarbonate <=> ADP + Carboxybiotin-carboxyl-carrier protein + H+ + phosphate  (cytosol)
   Genes: unknown genes and HMPREF9261_RS04680 and unknown gene

Heme synthesis
1. Coproporphyrinogen Oxidase (O2 Required), EC 1.3.3.3
   Coproporphyrinogen III + 2 H+ + O2 => 2 CO2 + 2 H2O + Protoporphyrinogen IX  (cytosol)
   Genes: HMPREF9261_RS05875

Fructose and mannose metabolism
1. D-Fructose 1-Phosphate D-Glyceraldehyde-3-Phosphate-Lyase, EC 4.1.2.13
   D-Fructose 1-phosphate <=> Dihydroxyacetone phosphate + D-Glyceraldehyde  (cytosol)
   Genes: HMPREF9261_RS01855
2. sorbitol-6-phosphate dehydrogenase, EC 1.1.1.140
   NAD+ + D-Sorbitol 6-phosphate <=> D-Fructose 6-phosphate + H+ + NADH  (cytosol)
   Genes: HMPREF9261_RS07835

Urea cycle
1. L-Glutamate 5-Semialdehyde Dehydratase (Spontaneous)
   L-Glutamate 5-semialdehyde => 1-Pyrroline-5-carboxylate + H2O + H+  (cytosol)
2. ornithine carbamoyltransferase, EC 2.1.3.3
   Carbamoyl phosphate + Ornithine <=> L-citrulline + H+ + phosphate  (cytosol)
   Genes: 768713.4.1483_21.peg

Galactose metabolism
1. UTP-Glucose-1-Phosphate Uridylyltransferase, EC 2.7.7.9
   D-Glucose 1-phosphate + H+ + UTP <=> Diphosphate + UDPglucose  (cytosol)
   Genes: HMPREF9261_RS05530

tRNA Charging
1. Glutamyl-tRNA synthetase, EC 6.1.1.17
   ATP + L-glutamate + tRNA (Glu) => AMP + L-Glutamyl-tRNA(Glu) + Diphosphate  (cytosol)
   Genes: HMPREF9261_RS08430

Tetrahydrobiopterin metabolism
1. GTP Cyclohydrolase I, EC 3.5.4.16
   GTP + H2O => 7,8-dihydroneopterin 3-triphosphate(4-) + Formate + H+  (cytosol)
   Genes: 768713.4.993_1.peg

Biosynthesis of siderophore group nonribosomal peptides
1. isochorismatase, EC 3.3.2.1
   H2O + Isochorismate => 2,3-Dihydro-2,3-dihydroxybenzoate + Pyruvate  (cytosol)
   Genes: HMPREF9261_RS02485 or HMPREF9261_RS00095

Histidine metabolism
1. Imidazole Acetaldeyde Dehydrogenase, EC 1.2.1.3
   H2O + imidazole-4-acetaldehyde + NAD+ => 2 H+ + imidazol-4-ylacetate + NADH  (cytosol)
   Genes: HMPREF9261_RS03755

Inositol phosphate metabolism
1. inositol 2 dehydrogenase, EC 1.1.1.18
   myo-inositol + NAD+ => 2-Inosose + H+ + NADH  (cytosol)
   Genes: HMPREF9261_RS06915

Squalene and cholesterol synthesis
1. Isopentenyl-Diphosphate D-Isomerase, EC 5.3.3.2
   Isopentenyl diphosphate <=> Dimethylallyl diphosphate  (cytosol)
   Genes: HMPREF9261_RS01040

Lysine metabolism
1. lysine decarboxylase, EC 4.1.1.18
   H+ + L-lysine => 1,5-Diaminopentane + CO2  (cytosol)
   Genes: HMPREF9261_RS01820

Oxidative phosphorylation
1. Inorganic Diphosphatase, EC 3.6.1.1
   H2O + Diphosphate => H+ + 2 phosphate  (cytosol)
   Genes: HMPREF9261_RS08190

Pentose and glucuronate interconversions
1. L-ribulose-5-phosphate 3-epimerase, EC 5.1.3.22, 5.-.-.-
   L-Ribulose 5-phosphate <=> L-Xylulose 5-phosphate  (cytosol)
   Genes: 768713.4.1278_38.peg

Lipoate metabolism
1. RE1944, EC 2.3.1.65
   ATP + Lipoate <=> lipoyl-AMP(1-) + Diphosphate  (cytosol)
   Genes: HMPREF9261_RS01895

Selenoamino acid metabolism
1. Selenophosphate Synthase, EC 2.7.9.3
   ATP + H2O + Selenide => AMP + phosphate + Selenophosphate  (cytosol)
   Genes: HMPREF9261_RS04160 or HMPREF9261_RS06230

Lipopolysaccharide biosynthesis
1. dTDP-4-dehydrorhamnose reductase, reversible, EC 1.1.1.133
   dTDP-4-dehydro-6-deoxy-L-mannose(2-) + H+ + NADPH <=> dTDP-L-rhamnose + NADP+  (cytosol)
   Genes: HMPREF9261_RS03310

ROS detoxification
1. hydrogen peroxide reductase (thioredoxin), EC 1.11.1.7
   Hydrogen peroxide + Reduced thioredoxin => 2 H2O + Oxidized thioredoxin  (cytosol)
   Genes: HMPREF9261_RS00995 or HMPREF9261_RS03535

Others
1. Peptide-methionine thioredoxin-disulfide S-oxidoreductase
   H2O + Peptide-L-methionine + Oxidized thioredoxin <=> Peptide-L-methionine (R)-S-oxide + Reduced thioredoxin  (cytosol)
   Genes: HMPREF9261_RS02450

Sulfur metabolism
1. Thioredoxin reductase (EC 1.8.1.9)
   H+ + NADPH + Oxidized thioredoxin <=> NADP+ + Reduced thioredoxin  (cytosol)
   Genes: HMPREF9261_RS03505

Unassigned
1. ATP:(R)-Glycerate 3-Phosphotransferase Ec:2.7.1.31
   ATP + D-glycerate => 3-Phospho-D-glycerate + ADP + H+  (cytosol)
   Genes: HMPREF9261_RS03365